1357 (emmaatlls/git_repository_emma): Lysine metabolism
Organism: an organism or community that the file does not name
15 reactions and 17 genes.
The model file names no subsystems; reactions are grouped by the subsystem or pathway that their identifiers have in BiGG, VMH, KEGG or MetaCyc, so a group may be only a fragment of its pathway.

1. D Amino acid dehydrogenase (DLYSAD)
   FAD + H2O + D-Lysine => 6-Amino-2-oxohexanoate + FADH2 + Ammonium  (cytosol)
   Genes: DGOLGJ_02398 or DGOLGJ_03250 or DGOLGJ_03630

2. PPD2CSPp spontaneous cyclization reaction (AOXHEXCYCL)
   6-Amino-2-oxohexanoate => Delta1-Piperideine-2-carboxylate + H2O  (cytosol)
   Genes: none (spontaneous)
   Rhea 31067, 31068; KEGG R04175; MetaNetX MNXR95853

3. L PipecolateNADP 2 oxidoreductase (1PPDCRc), EC 1.5.1.1, 1.5.1.21, 1.5.1.25
   Delta1-Piperideine-2-carboxylate + H+ + NADPH => L-pipecolic acid; piperidine-2-carboxylic acid + NADP+  (cytosol)
   Genes: DGOLGJ_03255
   Rhea 12524, 12525; KEGG R02203; MetaNetX MNXR94711

4. L Pipecolateoxygen 1 6 oxidoreductase (LPCOXc), EC 1.5.3.7
   L-pipecolic acid; piperidine-2-carboxylic acid + O2 => Hydrogen peroxide + H+ + 2,3,4,5-Tetrahydropyridine-2-carboxylate  (cytosol)
   Genes: DGOLGJ_00371
   Rhea 11992, 11993; KEGG R02204; MetaNetX MNXR107370

5. AAPSAS (AADSACYCL), EC 1.2.1.31, 1.4.1.18
   H2O + H+ + 2,3,4,5-Tetrahydropyridine-2-carboxylate <=> L 2 Aminoadipate 6 semialdehyde  (cytosol)
   Genes: none (spontaneous)
   Rhea 25121, 25122; KEGG R02317; MetaNetX MNXR107438

6. L-aminoadipate-semialdehyde dehydrogenase (NADH) (AASAD3), EC 1.2.1.31
   L 2 Aminoadipate 6 semialdehyde + H2O + NAD+ => L 2 Aminoadipate + 2 H+ + NADH  (cytosol)
   Genes: DGOLGJ_00369
   Rhea 12308, 12309; KEGG R03102; MetaNetX MNXR95158

7. 2 aminoadipate transaminase (AATA), EC 2.6.1.39
   2 Oxoadipate + L-Glutamate <=> L 2 Aminoadipate + 2-Oxoglutarate  (cytosol)
   Genes: DGOLGJ_00619 or DGOLGJ_04306
   Rhea 12601, 12602; KEGG R01939; MetaNetX MNXR95160

8. 5-aminopentanoate:2-oxoglutarate aminotransferase (APTNAT), EC 2.6.1.48
   5-Aminopentanoate + 2-Oxoglutarate <=> L-Glutamate + 5-Oxopentanoate  (cytosol)
   Genes: DGOLGJ_03366
   Rhea 10212, 10213; KEGG R02274; MetaNetX MNXR95904

9. Glutarate-semialdehyde:NAD+ oxidoreductase (OXPTNDH), EC 1.2.1.20
   H2O + NAD+ + 5-Oxopentanoate <=> Glutarate + 2 H+ + NADH  (cytosol)
   Genes: DGOLGJ_00867 or DGOLGJ_03367
   Rhea 12064, 12065; KEGG R02401; MetaNetX MNXR102248

10. Glutarate hydroxylase (GLUTARH)
   2-Oxoglutarate + Glutarate + O2 => (S)-2-Hydroxyglutarate + CO2 + Succinate  (cytosol)
   Genes: DGOLGJ_02029

11. Lysine oxygenase (LYSMO), EC 1.13.12.2
   L-Lysine + O2 => 5-Aminopentanamide + CO2 + H2O + H+  (cytosol)
   Genes: DGOLGJ_03028
   Rhea 14601, 14602; KEGG R00449; MetaNetX MNXR101258

12. 5 aminopentanamide amidohydrolase (APENTAMAH2)
   5-Aminopentanamide + H2O + H+ => 5-Aminopentanoate + Ammonium  (cytosol)
   Genes: DGOLGJ_03029

13. 2 Oxoadipatelipoamde 2 oxidoreductase decarboxylating and acceptor succinylating (OXOADLR), EC 1.2.4.2
   2 Oxoadipate + H+ + Lipoamide => S-Glutaryldihydrolipoamide + CO2  (cytosol)
   Genes: DGOLGJ_00285
   MetaNetX MNXR102246

14. Glutaryl CoAdihydrolipoamide S succinyltransferase (GLCOASYNT), EC 2.3.1.61
   S-Glutaryldihydrolipoamide + CoA <=> Dihydrolipoamide + Glutaryl-CoA mitochondria  (cytosol)
   Genes: DGOLGJ_00284
   MetaNetX MNXR100213

15. Glutaryl-CoA dehydrogenase (citosol) (GLUTCOADHc), EC 1.3.8.6, 1.3.99.7
   FAD + Glutaryl-CoA mitochondria + H+ => Crotonoyl-CoA + CO2 + FADH2  (cytosol)
   Genes: DGOLGJ_03387
   Rhea 13389, 13390; KEGG R02487; MetaNetX MNXR100293